A KEGG organism pathway
Organism: Staphylococcus simiae (Prokaryotes > Bacteria > Bacilli > Staphylococcus) (part 2 of 6)
Genes are placed on KEGG's reference pathway by orthology. The organism may not use every step.

Reaction sequence 10:
2. Isochorismate <=> 2-Succinyl-5-enolpyruvyl-6-hydroxy-3-cyclohexene-1-carboxylate. Isochorismate + 2-Oxoglutarate <=> 2-Succinyl-5-enolpyruvyl-6-hydroxy-3-cyclohexene-1-carboxylate + CO2 (R08165, EC 2.2.1.9). Catalysed by 2-succinyl-5-enolpyruvyl-6-hydroxy-3-cyclohexene-1-carboxylate synthase: menD (SAMEA4384339_0958).
3. 2-Succinyl-5-enolpyruvyl-6-hydroxy-3-cyclohexene-1-carboxylate <=> (1R,6R)-6-Hydroxy-2-succinylcyclohexa-2,4-diene-1-carboxylate. 2-Succinyl-5-enolpyruvyl-6-hydroxy-3-cyclohexene-1-carboxylate <=> (1R,6R)-6-Hydroxy-2-succinylcyclohexa-2,4-diene-1-carboxylate + Pyruvate (R08166, EC 4.2.99.20). Catalysed by 2-succinyl-6-hydroxy-2,4-cyclohexadiene-1-carboxylate synthase: menH (SAMEA4384339_0959).
4. (1R,6R)-6-Hydroxy-2-succinylcyclohexa-2,4-diene-1-carboxylate <=> 2-Succinylbenzoate. 2-Succinylbenzoate + H2O <=> (1R,6R)-6-Hydroxy-2-succinylcyclohexa-2,4-diene-1-carboxylate (R04031, EC 4.2.1.113). Catalysed by o-succinylbenzoate synthase: menC (SAMEA4384339_1672).
5. 2-Succinylbenzoate <=> 2-Succinylbenzoyl-CoA. ATP + 2-Succinylbenzoate + CoA <=> AMP + Diphosphate + 2-Succinylbenzoyl-CoA (R04030, EC 6.2.1.26). Catalysed by o-succinylbenzoate---CoA ligase: menE (SAMEA4384339_1673).
6. 2-Succinylbenzoyl-CoA <=> 1,4-Dihydroxy-2-naphthoyl-CoA. 2-Succinylbenzoyl-CoA <=> 1,4-Dihydroxy-2-naphthoyl-CoA + H2O (R07263, EC 4.1.3.36). Catalysed by naphthoate synthase: menB (SAMEA4384339_0960).
7. 1,4-Dihydroxy-2-naphthoyl-CoA <=> 1,4-Dihydroxy-2-naphthoate. 1,4-Dihydroxy-2-naphthoyl-CoA + H2O <=> 1,4-Dihydroxy-2-naphthoate + CoA (R07262, EC 3.1.2.28). Catalysed by 1,4-dihydroxy-2-naphthoyl-CoA hydrolase: ydiI (SAMEA4384339_0802).
8. 1,4-Dihydroxy-2-naphthoate + all-trans-Polyprenyl diphosphate <=> Demethylmenaquinol. all-trans-Polyprenyl diphosphate + 1,4-Dihydroxy-2-naphthoate <=> Demethylmenaquinol + Diphosphate + CO2 (R10757, EC 2.5.1.74). Catalysed by 1,4-dihydroxy-2-naphthoate polyprenyltransferase: menA (SAMEA4384339_0956).
9. Demethylmenaquinol <=> Menaquinol. Demethylmenaquinol + S-Adenosyl-L-methionine <=> Menaquinol + S-Adenosyl-L-homocysteine (R09736, EC 2.1.1.163). Catalysed by demethylmenaquinone methyltransferase / 2-methoxy-6-polyprenyl-1,4-benzoquinol methylase: ubiF (SAMEA4384339_1366).

Reaction sequence 11:
1. L-Glutamyl-tRNA(Glu) <=> (S)-4-Amino-5-oxopentanoate. L-Glutamyl-tRNA(Glu) + NADPH + H+ <=> (S)-4-Amino-5-oxopentanoate + tRNA(Glu) + NADP+ (R04109, EC 1.2.1.70). Catalysed by glutamyl-tRNA reductase: hemA (SAMEA4384339_1554).
2. (S)-4-Amino-5-oxopentanoate <=> 5-Aminolevulinate. 5-Aminolevulinate <=> (S)-4-Amino-5-oxopentanoate (R02272, EC 5.4.3.8). Catalysed by glutamate-1-semialdehyde 2,1-aminomutase: hemL (SAMEA4384339_1549), gsaB (SAMEA4384339_1783).
3. 5-Aminolevulinate <=> Porphobilinogen. 2 5-Aminolevulinate <=> Porphobilinogen + 2 H2O (R00036, EC 4.2.1.24). Catalysed by porphobilinogen synthase: hemB (SAMEA4384339_1550).
4. Porphobilinogen <=> Hydroxymethylbilane. 4 Porphobilinogen + H2O <=> Hydroxymethylbilane + 4 Ammonia (R00084, EC 2.5.1.61). Catalysed by hydroxymethylbilane synthase: hemC (SAMEA4384339_1552).
5. Hydroxymethylbilane <=> Uroporphyrinogen III. Hydroxymethylbilane <=> Uroporphyrinogen III + H2O (R03165, EC 4.2.1.75). Catalysed by uroporphyrinogen-III synthase: hemD (SAMEA4384339_1551).
6. Uroporphyrinogen III <=> Coproporphyrinogen III. Uroporphyrinogen III <=> Coproporphyrinogen III + 4 CO2 (R03197, EC 4.1.1.37). Catalysed by uroporphyrinogen decarboxylase: hemE (SAMEA4384339_1721).
7. Coproporphyrinogen III <=> Coproporphyrin III. Coproporphyrinogen III + 3 Oxygen <=> Coproporphyrin III + 3 Hydrogen peroxide (R04178, EC 1.3.3.15). Catalysed by protoporphyrinogen/coproporphyrinogen III oxidase: hemY (SAMEA4384339_1719).
8. Coproporphyrin III <=> Fe-coproporphyrin III. Fe-coproporphyrin III + 2 H+ <=> Coproporphyrin III + Fe2+ (R11329, EC 4.99.1.9). Catalysed by protoporphyrin/coproporphyrin ferrochelatase: hemH (SAMEA4384339_1720).
9. Fe-coproporphyrin III <=> Heme. Fe-coproporphyrin III + 2 Hydrogen peroxide <=> Heme + 2 CO2 + 4 H2O (R11522, EC 1.3.98.5). Catalysed by hydrogen peroxide-dependent heme synthase: SAMEA4384339_0535.

Reaction sequence 12:
1. ADP <=> dADP. dADP + Thioredoxin disulfide + H2O <=> Thioredoxin + ADP (R02017, EC 1.17.4.1). Catalysed by ribonucleoside-diphosphate reductase alpha chain: nrdE2 (SAMEA4384339_0677); ribonucleoside-diphosphate reductase beta chain: nrdF1 (SAMEA4384339_0678).
2. dADP <=> dATP. ATP + dADP <=> ADP + dATP (R01137, EC 2.7.4.6). Catalysed by nucleoside-diphosphate kinase: ndk (SAMEA4384339_1364).
3. New starting compound: GDP <=> dGDP. dGDP + Thioredoxin disulfide + H2O <=> GDP + Thioredoxin (R02019, EC 1.17.4.1). Catalysed by ribonucleoside-diphosphate reductase alpha chain: nrdE2; ribonucleoside-diphosphate reductase beta chain: nrdF1.
4. dGDP <=> dGTP. ATP + dGDP <=> ADP + dGTP (R01857, EC 2.7.4.6). Catalysed by nucleoside-diphosphate kinase: ndk.
5. New starting compound: CDP <=> dCDP. dCDP + Thioredoxin disulfide + H2O <=> Thioredoxin + CDP (R02024, EC 1.17.4.1). Catalysed by ribonucleoside-diphosphate reductase alpha chain: nrdE2; ribonucleoside-diphosphate reductase beta chain: nrdF1.
6. dCDP <=> dCTP. ATP + dCDP <=> ADP + dCTP (R02326, EC 2.7.4.6). Catalysed by nucleoside-diphosphate kinase: ndk.
7. New starting compound: UDP <=> dUDP. dUDP + Thioredoxin disulfide + H2O <=> Thioredoxin + UDP (R02018, EC 1.17.4.1). Catalysed by ribonucleoside-diphosphate reductase alpha chain: nrdE2; ribonucleoside-diphosphate reductase beta chain: nrdF1.
8. dUDP <=> dUTP. ATP + dUDP <=> ADP + dUTP (R02331, EC 2.7.4.6). Catalysed by nucleoside-diphosphate kinase: ndk.

Reaction sequence 13:
1. GTP <=> Formamidopyrimidine nucleoside triphosphate. GTP + H2O <=> Formamidopyrimidine nucleoside triphosphate (R00428, EC 3.5.4.16). Catalysed by GTP cyclohydrolase IB: folE2 (SAMEA4384339_0518).
2. Formamidopyrimidine nucleoside triphosphate <=> 2,5-Diaminopyrimidine nucleoside triphosphate. Formamidopyrimidine nucleoside triphosphate + H2O <=> 2,5-Diaminopyrimidine nucleoside triphosphate + Formate (R05046, EC 3.5.4.16). Catalysed by GTP cyclohydrolase IB: folE2.
3. 2,5-Diaminopyrimidine nucleoside triphosphate <=> 2,5-Diamino-6-(5'-triphosphoryl-3',4'-trihydroxy-2'-oxopentyl)-amino-4-oxopyrimidine (R05048, EC 3.5.4.16). Catalysed by GTP cyclohydrolase IB: folE2.
4. 2,5-Diamino-6-(5'-triphosphoryl-3',4'-trihydroxy-2'-oxopentyl)-amino-4-oxopyrimidine <=> 7,8-Dihydroneopterin 3'-triphosphate. 7,8-Dihydroneopterin 3'-triphosphate + H2O <=> 2,5-Diamino-6-(5'-triphosphoryl-3',4'-trihydroxy-2'-oxopentyl)-amino-4-oxopyrimidine (R04639, EC 3.5.4.16). Catalysed by GTP cyclohydrolase IB: folE2.
5. 7,8-Dihydroneopterin 3'-triphosphate <=> 6-Carboxy-5,6,7,8-tetrahydropterin. 7,8-Dihydroneopterin 3'-triphosphate + H2O <=> 6-Carboxy-5,6,7,8-tetrahydropterin + Acetaldehyde + Triphosphate (R09959, EC 4.1.2.50). Catalysed by 6-pyruvoyltetrahydropterin/6-carboxytetrahydropterin synthase: SAMEA4384339_0190, queD (SAMEA4384339_0656).
6. 6-Carboxy-5,6,7,8-tetrahydropterin <=> 7-Carboxy-7-carbaguanine. 6-Carboxy-5,6,7,8-tetrahydropterin <=> 7-Carboxy-7-carbaguanine + Ammonia (R10002, EC 4.3.99.3). Catalysed by 7-carboxy-7-deazaguanine synthase: queE (SAMEA4384339_0655).
7. 7-Carboxy-7-carbaguanine <=> 7-Cyano-7-carbaguanine. 2 ATP + Ammonia + 7-Carboxy-7-carbaguanine <=> 2 AMP + 2 Diphosphate + 7-Cyano-7-carbaguanine (R09978, EC 6.3.4.20). Catalysed by 7-cyano-7-deazaguanine synthase: queC (SAMEA4384339_0657).
8. 7-Cyano-7-carbaguanine <=> 7-Aminomethyl-7-carbaguanine. 7-Aminomethyl-7-carbaguanine + 2 NADP+ <=> 7-Cyano-7-carbaguanine + 2 NADPH + 2 H+ (R07605, EC 1.7.1.13). Catalysed by 7-cyano-7-deazaguanine reductase: queF (SAMEA4384339_0674).

Reaction sequence 14:
1. D-Fructose 6-phosphate <=> D-Glucosamine 6-phosphate. L-Glutamine + D-Fructose 6-phosphate <=> L-Glutamate + D-Glucosamine 6-phosphate (R00768, EC 2.6.1.16). Catalysed by glutamine---fructose-6-phosphate transaminase (isomerizing): glmS (SAMEA4384339_1987).
2. D-Glucosamine 6-phosphate <=> alpha-D-Glucosamine 1-phosphate. alpha-D-Glucosamine 1-phosphate <=> D-Glucosamine 6-phosphate (R02060, EC 5.4.2.10). Catalysed by phosphoglucosamine mutase: glmM (SAMEA4384339_1994).
3. alpha-D-Glucosamine 1-phosphate <=> N-Acetyl-alpha-D-glucosamine 1-phosphate. Acetyl-CoA + alpha-D-Glucosamine 1-phosphate <=> CoA + N-Acetyl-alpha-D-glucosamine 1-phosphate (R05332, EC 2.3.1.157). Catalysed by bifunctional UDP-N-acetylglucosamine pyrophosphorylase / glucosamine-1-phosphate N-acetyltransferase: glmU (SAMEA4384339_0425).
4. N-Acetyl-alpha-D-glucosamine 1-phosphate <=> UDP-N-acetyl-alpha-D-glucosamine. UTP + N-Acetyl-alpha-D-glucosamine 1-phosphate <=> Diphosphate + UDP-N-acetyl-alpha-D-glucosamine (R00416, EC 2.7.7.23). Catalysed by bifunctional UDP-N-acetylglucosamine pyrophosphorylase / glucosamine-1-phosphate N-acetyltransferase: glmU.
5. UDP-N-acetyl-alpha-D-glucosamine <=> UDP-N-acetyl-3-(1-carboxyvinyl)-D-glucosamine. Phosphoenolpyruvate + UDP-N-acetyl-alpha-D-glucosamine <=> UDP-N-acetyl-3-(1-carboxyvinyl)-D-glucosamine + Orthophosphate (R00660, EC 2.5.1.7). Catalysed by UDP-N-acetylglucosamine 1-carboxyvinyltransferase: murA (SAMEA4384339_1935), murZ (SAMEA4384339_1959).
6. UDP-N-acetyl-3-(1-carboxyvinyl)-D-glucosamine <=> UDP-N-acetylmuramate. UDP-N-acetylmuramate + NAD+ <=> UDP-N-acetyl-3-(1-carboxyvinyl)-D-glucosamine + NADH + H+ (R03191, EC 1.3.1.98). Catalysed by UDP-N-acetylmuramate dehydrogenase: murB (SAMEA4384339_0684). Alternatively: UDP-N-acetylmuramate + NADP+ <=> UDP-N-acetyl-3-(1-carboxyvinyl)-D-glucosamine + NADPH + H+ (R03192, EC 1.3.1.98). Catalysed by UDP-N-acetylmuramate dehydrogenase: murB.

Reaction sequence 15:
1. Chorismate <=> Anthranilate. Chorismate + Ammonia <=> Anthranilate + Pyruvate + H2O (R00985, EC 4.1.3.27). Catalysed by anthranilate synthase component I: trpE (SAMEA4384339_1266); anthranilate synthase component II: pabA_2 (SAMEA4384339_1267). Alternatively: Chorismate + L-Glutamine <=> Anthranilate + Pyruvate + L-Glutamate (R00986, EC 4.1.3.27). Catalysed by anthranilate synthase component I: trpE; anthranilate synthase component II: pabA_2.
2. Anthranilate <=> N-(5-Phospho-D-ribosyl)anthranilate. N-(5-Phospho-D-ribosyl)anthranilate + Diphosphate <=> Anthranilate + 5-Phospho-alpha-D-ribose 1-diphosphate (R01073, EC 2.4.2.18). Catalysed by anthranilate phosphoribosyltransferase: trpD2 (SAMEA4384339_1268).
3. N-(5-Phospho-D-ribosyl)anthranilate <=> 1-(2-Carboxyphenylamino)-1-deoxy-D-ribulose 5-phosphate (R03509, EC 5.3.1.24). Catalysed by phosphoribosylanthranilate isomerase: trpF (SAMEA4384339_1270).
4. 1-(2-Carboxyphenylamino)-1-deoxy-D-ribulose 5-phosphate <=> Indoleglycerol phosphate. 1-(2-Carboxyphenylamino)-1-deoxy-D-ribulose 5-phosphate <=> Indoleglycerol phosphate + CO2 + H2O (R03508, EC 4.1.1.48). Catalysed by indole-3-glycerol phosphate synthase: trpC (SAMEA4384339_1269).
5. Indoleglycerol phosphate <=> L-Tryptophan. L-Serine + Indoleglycerol phosphate <=> L-Tryptophan + D-Glyceraldehyde 3-phosphate + H2O (R02722, EC 4.2.1.20). Catalysed by tryptophan synthase alpha chain: trpA (SAMEA4384339_1272); tryptophan synthase beta chain: trpB (SAMEA4384339_1271).

Reaction sequence 16:
1. UDP <=> dUDP. Reaction R02018 (nrdE2, nrdF1), as in step 7 of reaction sequence 12.
2. dUDP <=> dUTP. Reaction R02331 (ndk), as in step 8 of reaction sequence 12.
3. dUTP <=> dUMP. dUTP + H2O <=> dUMP + Diphosphate (R02100, EC 3.6.1.23). Catalysed by dUTP diphosphatase: dut (SAMEA4384339_0920).
4. dUMP <=> dTMP. dUMP + 5,10-Methylenetetrahydrofolate <=> Dihydrofolate + dTMP (R02101, EC 2.1.1.45). Catalysed by thymidylate synthase: thyA (SAMEA4384339_1327).
5. dTMP <=> dTDP. ATP + dTMP <=> ADP + dTDP (R02094, EC 2.7.4.9). Catalysed by dTMP kinase: tmk (SAMEA4384339_0407).
6. dTDP <=> dTTP. ATP + dTDP <=> ADP + dTTP (R02093, EC 2.7.4.6). Catalysed by nucleoside-diphosphate kinase: ndk.

Reaction sequence 17:
1. IMP <=> Xanthosine 5'-phosphate. IMP + NAD+ + H2O <=> Xanthosine 5'-phosphate + NADH + H+ (R01130, EC 1.1.1.205). Catalysed by IMP dehydrogenase: guaB (SAMEA4384339_0347).
2. Xanthosine 5'-phosphate <=> GMP. ATP + Xanthosine 5'-phosphate + Ammonia <=> AMP + Diphosphate + GMP (R01230, EC 6.3.5.2). Catalysed by GMP synthase (glutamine-hydrolysing): guaA (SAMEA4384339_0348). Alternatively: ATP + Xanthosine 5'-phosphate + L-Glutamine + H2O <=> AMP + Diphosphate + GMP + L-Glutamate (R01231, EC 6.3.5.2). Catalysed by GMP synthase (glutamine-hydrolysing): guaA.
3. GMP <=> GDP. ATP + GMP <=> ADP + GDP (R00332, EC 2.7.4.8). Catalysed by guanylate kinase: gmk (SAMEA4384339_1096).
4. GDP <=> GTP. ATP + GDP <=> ADP + GTP (R00330, EC 2.7.4.6). Catalysed by nucleoside-diphosphate kinase: ndk.

Reaction sequence 18:
1. UMP <=> UDP. ATP + UMP <=> ADP + UDP (R00158, EC 2.7.4.22). Catalysed by uridylate kinase: pyrH (SAMEA4384339_1142).
2. UDP <=> UTP. ATP + UDP <=> ADP + UTP (R00156, EC 2.7.4.6). Catalysed by nucleoside-diphosphate kinase: ndk.
3. UTP <=> CTP. ATP + UTP + Ammonia <=> ADP + Orthophosphate + CTP (R00571, EC 6.3.4.2). Catalysed by CTP synthase: ctrA (SAMEA4384339_1962). Alternatively: ATP + UTP + L-Glutamine + H2O <=> ADP + Orthophosphate + CTP + L-Glutamate (R00573, EC 6.3.4.2). Catalysed by CTP synthase: ctrA.
4. CTP <=> CDP. ATP + CDP <=> ADP + CTP (R00570, EC 2.7.4.6). Catalysed by nucleoside-diphosphate kinase: ndk.

Reaction sequence 19:
1. L-Valine <=> 3-Methyl-2-oxobutanoic acid. Reaction R01214 (ilvE), as in step 5 of reaction sequence 4.
2. 3-Methyl-2-oxobutanoic acid <=> 2-Dehydropantoate. 5,10-Methylenetetrahydrofolate + 3-Methyl-2-oxobutanoic acid + H2O <=> Tetrahydrofolate + 2-Dehydropantoate (R01226, EC 2.1.2.11). Catalysed by 3-methyl-2-oxobutanoate hydroxymethyltransferase: panB (SAMEA4384339_2396).
3. 2-Dehydropantoate <=> (R)-Pantoate. (R)-Pantoate + NADP+ <=> 2-Dehydropantoate + NADPH + H+ (R02472, EC 1.1.1.169). Catalysed by 2-dehydropantoate 2-reductase: panE_1 (SAMEA4384339_2266), panE_2 (SAMEA4384339_2397).
4. New starting compound: L-Aspartate <=> beta-Alanine. L-Aspartate <=> beta-Alanine + CO2 (R00489, EC 4.1.1.11). Catalysed by aspartate 1-decarboxylase: panD (SAMEA4384339_2394).
5. (R)-Pantoate + beta-Alanine <=> Pantothenate. ATP + (R)-Pantoate + beta-Alanine <=> AMP + Diphosphate + Pantothenate (R02473, EC 6.3.2.1). Catalysed by pantoate--beta-alanine ligase: panC (SAMEA4384339_2395).

Reaction sequence 20:
1. Pantothenate <=> D-4'-Phosphopantothenate. ATP + Pantothenate <=> ADP + D-4'-Phosphopantothenate (R03018, EC 2.7.1.33). Catalysed by type II pantothenate kinase: coaW (SAMEA4384339_1965).
2. D-4'-Phosphopantothenate <=> (R)-4'-Phosphopantothenoyl-L-cysteine. CTP + D-4'-Phosphopantothenate + L-Cysteine <=> CMP + Diphosphate + (R)-4'-Phosphopantothenoyl-L-cysteine (R04231, EC 6.3.2.5). Catalysed by phosphopantothenoylcysteine decarboxylase / phosphopantothenate---cysteine ligase: coaBC (SAMEA4384339_1098).
3. (R)-4'-Phosphopantothenoyl-L-cysteine <=> Pantetheine 4'-phosphate. (R)-4'-Phosphopantothenoyl-L-cysteine <=> Pantetheine 4'-phosphate + CO2 (R03269, EC 4.1.1.36). Catalysed by phosphopantothenoylcysteine decarboxylase / phosphopantothenate---cysteine ligase: coaBC.
4. Pantetheine 4'-phosphate <=> Dephospho-CoA. ATP + Pantetheine 4'-phosphate <=> Diphosphate + Dephospho-CoA (R03035, EC 2.7.7.3). Catalysed by pantetheine-phosphate adenylyltransferase: coaD (SAMEA4384339_1036).
5. Dephospho-CoA <=> CoA. ATP + Dephospho-CoA <=> ADP + CoA (R00130, EC 2.7.1.24). Catalysed by dephospho-CoA kinase: coaE (SAMEA4384339_1571).

Reaction sequence 21:
1. GTP <=> (8S)-3',8-Cyclo-7,8-dihydroguanosine 5'-triphosphate. GTP + S-Adenosyl-L-methionine + Reduced acceptor <=> (8S)-3',8-Cyclo-7,8-dihydroguanosine 5'-triphosphate + 5'-Deoxyadenosine + L-Methionine + Acceptor (R09394, EC 4.1.99.22). Catalysed by GTP 3',8-cyclase: moaA (SAMEA4384339_2097).
2. (8S)-3',8-Cyclo-7,8-dihydroguanosine 5'-triphosphate <=> Precursor Z. (8S)-3',8-Cyclo-7,8-dihydroguanosine 5'-triphosphate + H2O <=> Precursor Z + Diphosphate (R11372, EC 4.6.1.17). Catalysed by cyclic pyranopterin monophosphate synthase: moaC (SAMEA4384339_2103).
3. Precursor Z <=> Molybdopterin. Precursor Z + 2 Thiocarboxy-[sulfur-carrier protein] <=> Molybdopterin + 2 Sulfur-carrier protein (R09395, EC 2.8.1.12). Catalysed by molybdopterin synthase catalytic subunit: moaE (SAMEA4384339_2100).
4. Molybdopterin <=> Adenylated molybdopterin. ATP + Molybdopterin <=> Diphosphate + Adenylated molybdopterin (R09726, EC 2.7.7.75). Catalysed by molybdopterin adenylyltransferase: moaB (SAMEA4384339_2104).
5. Adenylated molybdopterin <=> Molybdoenzyme molybdenum cofactor. Adenylated molybdopterin + Molybdate <=> Molybdoenzyme molybdenum cofactor + AMP + H2O (R09735, EC 2.10.1.1). Catalysed by molybdopterin molybdotransferase: moeA (SAMEA4384339_2102).

Reaction sequence 22:
1. trans,trans-Farnesyl diphosphate <=> Presqualene diphosphate. 2 trans,trans-Farnesyl diphosphate <=> Diphosphate + Presqualene diphosphate (R00702, EC 2.5.1.96). Catalysed by 4,4'-diapophytoene synthase: crtM (SAMEA4384339_2368).
2. Presqualene diphosphate <=> 4,4'-Diapophytoene. Presqualene diphosphate <=> 4,4'-Diapophytoene + Diphosphate (R09793, EC 2.5.1.96). Catalysed by 4,4'-diapophytoene synthase: crtM.
3. 4,4'-Diapophytoene <=> 4,4'-Diaponeurosporene. 4,4'-Diapophytoene + 3 FAD <=> 4,4'-Diaponeurosporene + 3 FADH2 (R07653, EC 1.3.8.2). Catalysed by 4,4'-diapophytoene desaturase: crtN (SAMEA4384339_2367).
4. 4,4'-Diaponeurosporene <=> 4,4'-Diaponeurosporen-4-al. 4,4'-Diaponeurosporene + 2 Reduced acceptor + 2 Oxygen <=> 4,4'-Diaponeurosporen-4-al + 2 Acceptor + 3 H2O (R09727, EC 1.14.99.44). Catalysed by diapolycopene oxygenase: crtP (SAMEA4384339_2370).
5. 4,4'-Diaponeurosporen-4-al <=> 4,4'-Diaponeurosporenic acid. 4,4'-Diaponeurosporen-4-al + Reduced acceptor + Oxygen <=> 4,4'-Diaponeurosporenic acid + Acceptor + H2O (R09728, EC 1.2.99.-). Catalysed by 4,4'-diapolycopenoate synthase / 4,4'-diaponeurosporenal dehydrogenase: aldH (SAMEA4384339_1841); diapolycopene oxygenase: crtP.
6. 4,4'-Diaponeurosporenic acid <=> Glucosyl-4,4'-diaponeurosporenoate (R07655, EC 2.4.1.-). Catalysed by 4,4'-diaponeurosporenoate glycosyltransferase: crtQ (SAMEA4384339_2369).
7. Glucosyl-4,4'-diaponeurosporenoate <=> Staphyloxanthin (R07656, EC 2.3.1.-). Catalysed by glycosyl-4,4'-diaponeurosporenoate acyltransferase: SAMEA4384339_2371.

Reaction sequence 23:
1. IMP <=> N6-(1,2-Dicarboxyethyl)-AMP. GTP + IMP + L-Aspartate <=> GDP + Orthophosphate + N6-(1,2-Dicarboxyethyl)-AMP (R01135, EC 6.3.4.4). Catalysed by adenylosuccinate synthase: purA (SAMEA4384339_0019).
2. N6-(1,2-Dicarboxyethyl)-AMP <=> AMP. N6-(1,2-Dicarboxyethyl)-AMP <=> Fumarate + AMP (R01083, EC 4.3.2.2). Catalysed by adenylosuccinate lyase: purB.
3. AMP <=> ADP. ATP + AMP <=> 2 ADP (R00127, EC 2.7.4.3). Catalysed by adenylate kinase: adk (SAMEA4384339_2058).
4. ADP <=> ATP. ATP + NDP <=> ADP + Nucleoside triphosphate (R00331, EC 2.7.4.6). Catalysed by nucleoside-diphosphate kinase: ndk.

Reaction sequence 24:
1. Tetrahydrofolate <=> 5,10-Methylenetetrahydrofolate. 5,10-Methylenetetrahydrofolate + Glycine + H2O <=> Tetrahydrofolate + L-Serine (R00945, EC 2.1.2.1). Catalysed by glycine hydroxymethyltransferase: glyA (SAMEA4384339_1948).
2. 5,10-Methylenetetrahydrofolate <=> 5,10-Methenyltetrahydrofolate. 5,10-Methylenetetrahydrofolate + NADP+ <=> 5,10-Methenyltetrahydrofolate + NADPH (R01220, EC 1.5.1.5). Catalysed by methylenetetrahydrofolate dehydrogenase (NADP+) / methenyltetrahydrofolate cyclohydrolase: folD (SAMEA4384339_0975).
3. 5,10-Methenyltetrahydrofolate <=> 10-Formyltetrahydrofolate. 5,10-Methenyltetrahydrofolate + H2O <=> 10-Formyltetrahydrofolate + H+ (R01655, EC 3.5.4.9). Catalysed by methylenetetrahydrofolate dehydrogenase (NADP+) / methenyltetrahydrofolate cyclohydrolase: folD.
4. 10-Formyltetrahydrofolate <=> Tetrahydrofolate. Tetrahydrofolate + Formate + ATP <=> ADP + Orthophosphate + 10-Formyltetrahydrofolate (R00943, EC 6.3.4.3). Catalysed by formate--tetrahydrofolate ligase: fhs (SAMEA4384339_1615).

Reaction sequence 25:
1. D-Ribulose 5-phosphate + Formaldehyde <=> D-arabino-Hex-3-ulose 6-phosphate (R05338, EC 4.1.2.43). Catalysed by 3-hexulose-6-phosphate synthase: SAMEA4384339_0522.
2. D-arabino-Hex-3-ulose 6-phosphate <=> D-Fructose 6-phosphate (R05339, EC 5.3.1.27). Catalysed by 6-phospho-3-hexuloisomerase: hxlB (SAMEA4384339_0523).
3. D-Fructose 6-phosphate <=> D-Fructose 1,6-bisphosphate. Reaction R00756 (pfkA), as in step 3 of reaction sequence 6.
4. D-Fructose 1,6-bisphosphate <=> D-Glyceraldehyde 3-phosphate. Reaction R01068 (fda, fba), as in step 4 of reaction sequence 6.

Reaction sequence 26 (genes listed for only part of it):
1. L-Histidine <=> Urocanate. L-Histidine <=> Urocanate + Ammonia (R01168, EC 4.3.1.3). Catalysed by histidine ammonia-lyase: hutH (SAMEA4384339_0008).
2. Urocanate <=> 4-Imidazolone-5-propanoate. 4-Imidazolone-5-propanoate <=> Urocanate + H2O (R02914, EC 4.2.1.49). Catalysed by urocanate hydratase: hutU (SAMEA4384339_2163).
3. 4-Imidazolone-5-propanoate <=> N-Formimino-L-glutamate. 4-Imidazolone-5-propanoate + H2O <=> N-Formimino-L-glutamate (R02288, EC 3.5.2.7). Catalysed by imidazolonepropionase: hutI_2 (SAMEA4384339_2162).
4. N-Formimino-L-glutamate <=> N-Formyl-L-glutamate. Reaction R02286. No gene is listed for this step.
5. N-Formyl-L-glutamate <=> L-Glutamate. Reaction R00525. No gene is listed for this step.
- Alternative to steps 4-5: N-Formimino-L-glutamate <=> L-Glutamate. N-Formimino-L-glutamate + H2O <=> L-Glutamate + Formamide (R02285, EC 3.5.3.8). Catalysed by formiminoglutamase: hutG (SAMEA4384339_2165).

Reaction sequence 27:
1. Glycine + Lipoylprotein <=> [Protein]-S8-aminomethyldihydrolipoyllysine + CO2 (R03425, EC 1.4.4.2). Catalysed by glycine cleavage system P protein (glycine dehydrogenase) subunit 1: gcvPA (SAMEA4384339_1427); glycine cleavage system P protein (glycine dehydrogenase) subunit 2: gcvPB (SAMEA4384339_1426).
2. [Protein]-S8-aminomethyldihydrolipoyllysine + Tetrahydrofolate <=> Dihydrolipoylprotein + 5,10-Methylenetetrahydrofolate + Ammonia (R04125, EC 2.1.2.10). Catalysed by glycine cleavage system T protein (aminomethyltransferase): gcvT (SAMEA4384339_1428).
3. Dihydrolipoylprotein <=> Lipoylprotein. Dihydrolipoylprotein + NAD+ <=> Lipoylprotein + NADH + H+ (R03815, EC 1.8.1.4). Catalysed by dihydrolipoyl dehydrogenase: pdhD, SAMEA4384339_1410.
4. From the substrate of step 2: Glycine + Tetrahydrofolate <=> Ammonia + 5,10-Methylenetetrahydrofolate. Glycine + Tetrahydrofolate + NAD+ <=> 5,10-Methylenetetrahydrofolate + Ammonia + CO2 + NADH + H+ (R01221, EC 1.4.1.27). Catalysed by glycine cleavage system P protein (glycine dehydrogenase) subunit 1: gcvPA; glycine cleavage system P protein (glycine dehydrogenase) subunit 2: gcvPB; dihydrolipoyl dehydrogenase: pdhD, SAMEA4384339_1410; glycine cleavage system T protein (aminomethyltransferase): gcvT; glycine cleavage system H protein: gcvH_2 (SAMEA4384339_0763).

Reaction sequence 28:
1. 3-Methyl-2-oxobutanoic acid + Acetyl-CoA <=> alpha-Isopropylmalate. alpha-Isopropylmalate + CoA <=> Acetyl-CoA + 3-Methyl-2-oxobutanoic acid + H2O (R01213, EC 2.3.3.13). Catalysed by 2-isopropylmalate synthase: leuA (SAMEA4384339_1892).
2. alpha-Isopropylmalate => (2R,3S)-3-Isopropylmalate. alpha-Isopropylmalate <=> 2-Isopropylmaleate + H2O (R03968, EC 4.2.1.33). Catalysed by 3-isopropylmalate/(R)-2-methylmalate dehydratase large subunit: leuC (SAMEA4384339_1894); 3-isopropylmalate/(R)-2-methylmalate dehydratase small subunit: leuD (SAMEA4384339_1895). Then: (2R,3S)-3-Isopropylmalate <=> 2-Isopropylmaleate + H2O (R04001, EC 4.2.1.33). Catalysed by 3-isopropylmalate/(R)-2-methylmalate dehydratase large subunit: leuC; 3-isopropylmalate/(R)-2-methylmalate dehydratase small subunit: leuD.
3. (2R,3S)-3-Isopropylmalate <=> 4-Methyl-2-oxopentanoate. (2R,3S)-3-Isopropylmalate + NAD+ <=> (2S)-2-Isopropyl-3-oxosuccinate + NADH + H+ (R04426, EC 1.1.1.85). Catalysed by 3-isopropylmalate dehydrogenase: leuB (SAMEA4384339_1893). Then: 4-Methyl-2-oxopentanoate + CO2 <=> (2S)-2-Isopropyl-3-oxosuccinate (R01652). Non-enzymatic.

Reaction sequence 29 (genes listed for only part of it):
1. Acetyl-CoA <=> Malonyl-CoA. ATP + Acetyl-CoA + HCO3- <=> ADP + Orthophosphate + Malonyl-CoA (R00742, EC 6.4.1.2). Catalysed by acetyl-CoA carboxylase, biotin carboxylase subunit: cfiB_2 (SAMEA4384339_1418), accC (SAMEA4384339_1493); acetyl-CoA carboxylase carboxyl transferase subunit alpha: accA (SAMEA4384339_1582); acetyl-CoA carboxylase carboxyl transferase subunit beta: accD (SAMEA4384339_1583); acetyl-CoA carboxylase biotin carboxyl carrier protein: accB_1 (SAMEA4384339_1419), accB_2 (SAMEA4384339_1494).
2. Malonyl-CoA <=> Malonyl-[acyl-carrier protein]. Malonyl-CoA + Acyl-carrier protein <=> CoA + Malonyl-[acyl-carrier protein] (R01626, EC 2.3.1.39). Catalysed by [acyl-carrier-protein] S-malonyltransferase: fabD (SAMEA4384339_1116).
3. From the substrate of step 1: Acetyl-CoA <=> Acetyl-[acyl-carrier protein]. Reaction R01624. No gene is listed for this step.
4. Acetyl-[acyl-carrier protein] + Malonyl-[acyl-carrier protein] <=> Acetoacetyl-[acp]. Reaction R04355 (fabF), as in step 1 of reaction sequence 1.
- Alternative to steps 3-4: Acetyl-CoA + Malonyl-[acyl-carrier protein] <=> Acetoacetyl-[acp]. Acetyl-CoA + Malonyl-[acyl-carrier protein] <=> Acetoacetyl-[acp] + CoA + CO2 (R10707, EC 2.3.1.180). Catalysed by 3-oxoacyl-[acyl-carrier-protein] synthase III: fabH (SAMEA4384339_0834).

Reaction sequence 30:
1. L-Ornithine <=> L-Glutamate 5-semialdehyde. L-Ornithine + 2-Oxoglutarate <=> L-Glutamate 5-semialdehyde + L-Glutamate (R00667, EC 2.6.1.13). Catalysed by ornithine--oxo-acid transaminase: rocD2_1 (SAMEA4384339_0133), rocD2_2 (SAMEA4384339_0815).
2. L-Glutamate 5-semialdehyde <=> (S)-1-Pyrroline-5-carboxylate. L-Glutamate 5-semialdehyde <=> (S)-1-Pyrroline-5-carboxylate + H2O (R03314). Non-enzymatic.
3. (S)-1-Pyrroline-5-carboxylate <=> L-Proline. L-Proline + NAD+ <=> (S)-1-Pyrroline-5-carboxylate + NADH + H+ (R01248, EC 1.5.1.2). Catalysed by pyrroline-5-carboxylate reductase: proC (SAMEA4384339_1393). Alternatively: L-Proline + NADP+ <=> (S)-1-Pyrroline-5-carboxylate + NADPH + H+ (R01251, EC 1.5.1.2). Catalysed by pyrroline-5-carboxylate reductase: proC.
4. L-Proline <=> (S)-1-Pyrroline-5-carboxylate. L-Proline + Quinone <=> (S)-1-Pyrroline-5-carboxylate + Hydroquinone (R01253, EC 1.5.5.2). Catalysed by proline dehydrogenase: fadM (SAMEA4384339_1648).

Reaction sequence 31:
1. 5-(2-Hydroxyethyl)-4-methylthiazole <=> 4-Methyl-5-(2-phosphooxyethyl)thiazole. ATP + 5-(2-Hydroxyethyl)-4-methylthiazole <=> ADP + 4-Methyl-5-(2-phosphooxyethyl)thiazole (R04448, EC 2.7.1.50). Catalysed by hydroxyethylthiazole kinase: thiM (SAMEA4384339_1927).
2. New starting compound: 4-Amino-5-hydroxymethyl-2-methylpyrimidine <=> 4-Amino-2-methyl-5-(phosphooxymethyl)pyrimidine. ATP + 4-Amino-5-hydroxymethyl-2-methylpyrimidine <=> ADP + 4-Amino-2-methyl-5-(phosphooxymethyl)pyrimidine (R03471, EC 2.7.1.49). Catalysed by hydroxymethylpyrimidine/phosphomethylpyrimidine kinase: thiD (SAMEA4384339_1928).
3. 4-Amino-2-methyl-5-(phosphooxymethyl)pyrimidine <=> 4-Amino-5-hydroxymethyl-2-methylpyrimidine diphosphate. ATP + 4-Amino-2-methyl-5-(phosphooxymethyl)pyrimidine <=> ADP + 4-Amino-5-hydroxymethyl-2-methylpyrimidine diphosphate (R04509, EC 2.7.4.7). Catalysed by hydroxymethylpyrimidine/phosphomethylpyrimidine kinase: thiD.
4. 4-Amino-5-hydroxymethyl-2-methylpyrimidine diphosphate + 4-Methyl-5-(2-phosphooxyethyl)thiazole <=> Thiamin monophosphate. 4-Amino-5-hydroxymethyl-2-methylpyrimidine diphosphate + 4-Methyl-5-(2-phosphooxyethyl)thiazole <=> Diphosphate + Thiamin monophosphate (R03223, EC 2.5.1.3). Catalysed by thiamine-phosphate pyrophosphorylase: thiE (SAMEA4384339_1926).

Reaction sequence 32:
1. Dimethylallyl diphosphate + Isopentenyl diphosphate <=> Geranyl diphosphate. Dimethylallyl diphosphate + Isopentenyl diphosphate <=> Diphosphate + Geranyl diphosphate (R01658, EC 2.5.1.1). Catalysed by geranylgeranyl diphosphate synthase, type II: ispA (SAMEA4384339_1413).
2. Geranyl diphosphate + Isopentenyl diphosphate <=> trans,trans-Farnesyl diphosphate. Geranyl diphosphate + Isopentenyl diphosphate <=> Diphosphate + trans,trans-Farnesyl diphosphate (R02003, EC 2.5.1.10). Catalysed by geranylgeranyl diphosphate synthase, type II: ispA.
3. trans,trans-Farnesyl diphosphate + Isopentenyl diphosphate <=> Geranylgeranyl diphosphate. trans,trans-Farnesyl diphosphate + Isopentenyl diphosphate <=> Diphosphate + Geranylgeranyl diphosphate (R02061, EC 2.5.1.29). Catalysed by geranylgeranyl diphosphate synthase, type II: ispA.

Reaction sequence 33:
1. alpha-D-Glucose <=> alpha-D-Glucose 6-phosphate. Reaction R01786 (glcK), as in step 1 of reaction sequence 6.
2. alpha-D-Glucose 6-phosphate <=> D-Glucose 1-phosphate. D-Glucose 1-phosphate <=> alpha-D-Glucose 6-phosphate (R00959, EC 5.4.2.2). Catalysed by phosphoglucomutase: pgcA_2 (SAMEA4384339_0210).
3. D-Glucose 1-phosphate <=> UDP-glucose. UTP + D-Glucose 1-phosphate <=> Diphosphate + UDP-glucose (R00289, EC 2.7.7.9). Catalysed by UTP--glucose-1-phosphate uridylyltransferase: gtaB_1 (SAMEA4384339_0178), galU (SAMEA4384339_0208), gtaB_2 (SAMEA4384339_2296).

Reaction sequence 34:
1. Choline <=> Betaine aldehyde. Choline + Acceptor <=> Betaine aldehyde + Reduced acceptor (R01025, EC 1.1.99.1). Catalysed by choline dehydrogenase: betA (SAMEA4384339_2417).
2. Betaine aldehyde <=> Betaine. Betaine aldehyde + NAD+ + H2O <=> Betaine + NADH + 2 H+ (R02565, EC 1.2.1.8). Catalysed by betaine-aldehyde dehydrogenase: gbsA (SAMEA4384339_2418). Alternatively: Betaine aldehyde + NADP+ + H2O <=> Betaine + NADPH + 2 H+ (R02566, EC 1.2.1.8). Catalysed by betaine-aldehyde dehydrogenase: gbsA.

Reaction sequence 35:
1. Pyruvate + Thiamin diphosphate => 2-(alpha-Hydroxyethyl)thiamine diphosphate. Pyruvate + Thiamin diphosphate <=> 2-(alpha-Hydroxyethyl)thiamine diphosphate + CO2 (R00014, EC 1.2.4.1, 2.2.1.6). Catalysed by pyruvate dehydrogenase E1 component subunit alpha: pdhA (SAMEA4384339_1005); pyruvate dehydrogenase E1 component subunit beta: pdhB (SAMEA4384339_1006); acetolactate synthase I/II/III large subunit: ilvB; acetolactate synthase I/III small subunit: SAMEA4384339_1890.

The pathway described above: Metabolic pathways - Staphylococcus simiae
KEGG pathway ssim01100
